AGORA2 Helicobacter pylori NQ4110: Unassigned
Organism: Helicobacter pylori NQ4110
4 reactions and 3 genes.
Reactions are grouped by the subsystem they have in other AGORA2 strains.

1. Propanoate:CoA ligase (AMP-forming) irreversible
   ATP + H+ + Propionate -> Propinol adenylate + Diphosphate  (cytoplasm)
   Genes: WP_001876076.1 or AYS32_RS02830

2. Propinol Adenylate:Coa Ligase (AMP-Forming) Ec:6.2.1.17 Ec:6.2.1.1
   Propinol adenylate + CoA <-> AMP + H+ + Propanoyl-CoA  (cytoplasm)
   Genes: WP_001876076.1 or AYS32_RS02830
   MetaNetX MNXR5630

3. Isocitrate:NADP+ Oxidoreductase (Decarboxylating) Ec:1.1.1.42
   Isocitrate + NADP+ <-> oxalatosuccinate(3-) + H+ + NADPH  (cytoplasm)
   Genes: AYS32_RS00990
   KEGG R01899; MetaNetX MNXR105340

4. Oxalosuccinate:NADP+ Oxidoreductase (Decarboxylating) Ec:1.1.1.42
   oxalatosuccinate(3-) + H+ -> 2-Oxoglutarate + CO2  (cytoplasm)
   Genes: AYS32_RS00990
   KEGG R00268; MetaNetX MNXR105305

Genes: AYS32_RS00990, WP_001876076.1, AYS32_RS02830